Lactobacillus plantarum WCFS1 SEED model (ModelSEED/ProjectNotebooks): Phenylalanine and Tyrosine Branches from Chorismate
Organism: Lactiplantibacillus plantarum WCFS1
4 reactions and 2 genes.

1. L-Aspartate:2-oxoglutarate aminotransferase (rxn01270), EC 2.6.1.57
   Oxaloacetate + Pretyrosine <-> L-Aspartate + Prephenate  (cytosol)
   Genes: peg.2113

2. Prephenate:NADP+ oxidoreductase(decarboxylating) (rxn01269), EC 1.3.1.13
   NADP + Prephenate -> NADPH + CO2 + p-hydroxyphenylpyruvate  (cytosol)
   Genes: peg.1693

3. L-Tyrosine:2-oxoglutarate aminotransferase (rxn00527), EC 2.6.1.1
   2-Oxoglutarate + L-Tyrosine <-> L-Glutamate + p-hydroxyphenylpyruvate  (cytosol)
   Genes: peg.2113

4. L-Phenylalanine:2-oxoglutarate aminotransferase (rxn00493), EC 2.6.1.1
   2-Oxoglutarate + L-Phenylalanine <-> L-Glutamate + Phenylpyruvate  (cytosol)
   Genes: peg.2113